Alanine, aspartate and glutamate metabolism in Homo sapiens
Subsystem of blankName (saracardoso/Metabolic_Models), a genome-scale metabolic model of Homo sapiens. It holds 37 reactions and 37 genes.

1. MAR03822, EC 1.5.1.12
   1-pyrroline-5-carboxylate + 2 H2O + NAD+ => glutamate + H+ + NADH  (mitochondria)
   Genes: ALDH4A1 Closed in the default model.

2. MAR03802, EC 1.4.1.3
   AKG + 2 H+ + NADH + NH3 <=> glutamate + H2O + NAD+  (mitochondria)
   Genes: GLUD1 or GLUD2
   Evidence: PMID 11254391, 3377777

3. MAR03827, EC 2.6.1.1
   AKG + aspartate <=> glutamate + OAA  (mitochondria)
   Genes: GOT2
   Evidence: PMID 3207426, 7499788, 7719646

4. MAR04693, EC 2.6.1.19
   4-aminobutyrate + AKG <=> glutamate + succinate semialdehyde  (mitochondria)
   Genes: ABAT

5. MAR04287, EC 1.2.1.16
   H2O + NADP+ + succinate semialdehyde => 2 H+ + NADPH + succinate  (mitochondria)
   Genes: LDHA
   Evidence: PMID 4066712, 7814412

6. MAR04285, EC 1.2.1.24, 1.2.1.16
   H2O + NAD+ + succinate semialdehyde => 2 H+ + NADH + succinate  (mitochondria)
   Genes: ALDH5A1 or KIAA0319
   Evidence: PMID 3190233, 656447, 7616245, 7814412

7. Formation of 4-Hydroxy-Butyrate (MAR11565), EC 2.3.1.9
   H+ + NADH + succinate semialdehyde => NAD+ + 4-Hydroxy-Butyrate  (mitochondria)
   Evidence: PMID 9553943, 3126356

8. MAR03862, EC 3.4.19.5
   asparagine + H2O => aspartate + H+ + NH3  (mitochondria)
   Genes: ASRGL1 or ASPG Closed in the default model.

9. MAR08626
   acetyl-CoA + aspartate => CoA + H+ + N-acetyl-L-aspartate  (mitochondria)
   Genes: ASPNAT Closed in the default model.

10. MAR03870, EC 1.8.1.7
   GSSG + H+ + NADPH => 2 GSH + NADP+  (mitochondria)
   Genes: GSR
   Evidence: PMID 10708558, 10781871, 1154381, 12821209, 237922, 3003504, 31912, 4380255, 6170346, 8981046, 9621574

11. MAR03873, EC 6.3.4.16
   2 ATP + CO2 + H2O + NH3 => 2 ADP + carbamoyl-phosphate + 2 H+ + Pi  (mitochondria)
   Genes: CPS1
   Evidence: PMID 15897806, 175068, 2893372, 3886433, 4347313, 7248316 Closed in the default model.

12. MAR08654, EC 6.3.4.16
   2 ATP + HCO3- + NH3 => 2 ADP + carbamoyl-phosphate + H+ + Pi  (mitochondria)
   Genes: CPS1 Closed in the default model.

13. MAR03892, EC 3.5.1.2, 3.5.1.38
   glutamine + H2O => glutamate + H+ + NH3  (mitochondria)
   Genes: GLS
   Evidence: PMID 11015561, 11130979, 17267261, 6704422

14. MAR04118, EC 1.8.1.7
   GSSG + H+ + NADPH => 2 GSH + NADP+  (cytosol)
   Genes: GSR
   Evidence: PMID 10708558, 10781871, 1154381, 12821209, 237922, 3003504, 31912, 4380255, 6170346, 8981046, 9621574

15. MAR06969, EC 3.5.1.15
   H2O + N-acetyl-L-asparagine => acetate + asparagine  (cytosol)
   Genes: ASPA or ACY3
   Evidence: PMID 10837925, 8252036 Closed in the default model.

16. MAR04172, EC 3.5.1.1, 3.5.1.38
   asparagine + H2O => aspartate + H+ + NH3  (cytosol)
   Genes: ASRGL1 or ASPG
   Evidence: PMID 4311065, 4894450 Closed in the default model.

17. MAR03811, EC 6.3.4.5
   aspartate + ATP + citrulline => AMP + argininosuccinate + H+ + PPi  (cytosol)
   Genes: ASS1
   Evidence: PMID 12055339, 518841, 6194510, 650761, 652976, 7776957

18. MAR03813, EC 4.3.2.1
   arginine + fumarate <=> argininosuccinate  (cytosol)
   Genes: ASL or CRCP
   Evidence: PMID 11092456, 12055339

19. MAR03829, EC 2.6.1.1
   AKG + aspartate <=> glutamate + OAA  (cytosol)
   Genes: GOT1 or GOT1L1
   Evidence: PMID 3207426, 7499788, 7719646

20. MAR03890, EC 6.3.1.2
   ATP + glutamate + NH3 => ADP + glutamine + Pi  (cytosol)
   Genes: GLUL or LGSN
   Evidence: PMID 11080211, 1356223, 14583610, 16213501, 7595668, 8838581, 9053810

21. MAR09802, EC 3.5.1.2, 3.5.1.38
   glutamine + H2O => glutamate + H+ + NH3  (cytosol)
   Genes: GLS2
   Evidence: PMID 11015561, 11130979, 17267261, 6704422 Closed in the default model.

22. MAR04690, EC 4.1.1.15
   glutamate + H+ => 4-aminobutyrate + CO2  (cytosol)
   Genes: GAD1 or GAD2 Closed in the default model.

23. MAR06970, EC 2.6.1.2
   (S)-2-aminobutanoate + AKG <=> 2-oxobutyrate + glutamate  (cytosol)
   Genes: GPT
   Evidence: PMID 6820415

24. MAR03903, EC 6.3.5.4
   aspartate + ATP + glutamine + H2O => AMP + asparagine + glutamate + H+ + PPi  (cytosol)
   Genes: ASNS
   Evidence: PMID 4216348

25. MAR04196, EC 2.6.1.15, 2.6.1.63
   glutamine + pyruvate => 2-oxoglutaramate + alanine  (cytosol)
   Genes: KYAT1
   Evidence: PMID 12850267, 1296212, 3003500, 4762917, 4797019, 4822504, 5059882

26. MAR04114, EC 3.5.1.3
   2-oxoglutaramate + H2O => AKG + H+ + NH3  (cytosol)
   Genes: NIT2
   Evidence: PMID 3003502, 319948, 4436326, 5114531, 894284

27. MAR03899, EC 2.6.1.2
   AKG + alanine => glutamate + pyruvate  (cytosol)
   Genes: GPT
   Evidence: PMID 15663181, 2088925, 454616 Closed in the default model.

28. MAR07642
   D-alanine <=> alanine  (cytosol)
   Genes: PLPBP

29. MAR03831, EC 4.3.1.1
   aspartate => fumarate + H+ + NH3  (cytosol)
   Genes: FH

30. MAR07641, EC 1.4.3.1
   D-aspartate + H2O + O2 => H+ + H2O2 + NH3 + OAA  (peroxisome)
   Genes: DDO

31. MAR08628, EC 3.5.1.15
   H2O + N-acetyl-L-aspartate => acetate + aspartate  (cytosol)
   Genes: ASPA or ACY3 Closed in the default model.

32. MAR03804, EC 1.4.1.3
   AKG + 2 H+ + NADPH + NH3 => glutamate + H2O + NADP+  (mitochondria)
   Genes: GLUD1 or GLUD2
   Evidence: PMID 11254391, 3377777 Closed in the default model.

33. MAR03865, EC 2.6.1.1, 2.6.1.7
   3-sulfinoalanine + AKG + H+ => 3-sulfinylpyruvic acid + glutamate  (mitochondria)
   Genes: GOT2

34. MAR04109, EC 2.6.1.2
   AKG + alanine => glutamate + pyruvate  (mitochondria)
   Genes: GPT2
   Evidence: PMID 15663181, 2088925, 454616 Closed in the default model.

35. MAR04197, EC 2.6.1.15, 2.6.1.63
   glutamine + pyruvate => 2-oxoglutaramate + alanine  (mitochondria)
   Genes: AADAT or KYAT3
   Evidence: PMID 12850267, 1296212, 3003500, 4762917, 4797019, 4822504, 5059882

36. MAR04115, EC 3.5.1.3
   2-oxoglutaramate + H2O => AKG + H+ + NH3  (mitochondria)
   Genes: NIT2
   Evidence: PMID 3003502, 319948, 4436326, 5114531, 894284

37. MAR06780, EC 2.6.1.5, 2.6.1.57, 2.6.1.1
   AKG + tyrosine => 4-hydroxyphenylpyruvate + glutamate  (mitochondria)
   Genes: GOT2 or TAT Closed in the default model.